# Triacylglycerol Degradation TG(18:2(9Z,12Z)/18:3(6Z,9Z,12Z)/18:3(9Z,12Z,15Z)) (SMP0013110, PW013974)

Organism: Arabidopsis thaliana
Category: Metabolite Pathway / Metabolic

## Description
In higher plants, the primary seed storage reserve is triacylglycerol rather than carbohydrates. Thus, triacylglycerol degradation is an important pathway from which plants obtain energy for growth. First, triacylglycerol lipase, an enzyme localized to the oil body (storage vacuole) membrane, catalyzes the conversion of a triglyceride into a 1,2-diglyceride. Second, the predicted enzyme diglyceride lipase (coloured orange in the image) is theorized to catalyze the conversion of a 1,2-diglyceride iinto a 2-acylglycerol. Third, a 2-acylglycerol is spontaneously converted into a 1-monoglyceride. Fourth, acylhydrolase catalyzes the conversion of a 1-monoglyceride into glycerol. Fifth, glycerol kinase catalyzes the conversion of glycerol into glycerol 3-phosphate. Sixth, glycerol-3-phosphate dehydrogenase (coloured dark green in the image), localized to the mitochondrial inner membrane, catalyzes the conversion of glycerol 3-phosphate into glycerone phosphate.

## Proteins
glycerol kinase (NHO1, Q9M8L4); acylhydrolase (DSEL, O49523); glycerol 3-phosphate transporter (?, Z0Z000); glycerol-3-phosphate dehydrogenase (SDP6, Q9SS48); diglyceride lipase (?, Z0Z000); triacylglycerol lipase (SDP1, Q9LZA6)

## Metabolites
Adenosine diphosphate; Adenosine triphosphate; Alpha-Linolenic acid; DG(18:2(9Z,12Z)/18:3(6Z,9Z,12Z)/0:0); Gamma-Linolenic acid; Glycerol; Glycerol 3-phosphate; Glycerone phosphate; Hydrogen Ion; Linoleic acid; MG(0:0/18:3(6Z,9Z,12Z)/0:0); MG(18:3(6Z,9Z,12Z)/0:0/0:0); TG(18:2(9Z,12Z)/18:3(6Z,9Z,12Z)/18:3(9Z,12Z,15Z)); Water; an electron-transfer quinone; electron-transfer quinol

## Reactions and transport
1. Water + TG(18:2(9Z,12Z)/18:3(6Z,9Z,12Z)/18:3(9Z,12Z,15Z)) => DG(18:2(9Z,12Z)/18:3(6Z,9Z,12Z)/0:0) + Alpha-Linolenic acid + Hydrogen Ion; catalysed by triacylglycerol lipase (SDP1); EC 3.1.1.3
2. DG(18:2(9Z,12Z)/18:3(6Z,9Z,12Z)/0:0) + Water => MG(0:0/18:3(6Z,9Z,12Z)/0:0) + Linoleic acid + Hydrogen Ion; catalysed by diglyceride lipase (?); EC 3.1.1.34/3.1.1.79
3. MG(0:0/18:3(6Z,9Z,12Z)/0:0) => MG(18:3(6Z,9Z,12Z)/0:0/0:0); spontaneous
4. Water + MG(18:3(6Z,9Z,12Z)/0:0/0:0) => Glycerol + Gamma-Linolenic acid + Hydrogen Ion; catalysed by acylhydrolase (DSEL); EC 3.1.1.23
5. Glycerol + Adenosine triphosphate <=> Adenosine diphosphate + Hydrogen Ion + Glycerol 3-phosphate; catalysed by glycerol kinase (NHO1); EC 2.7.1.30
6. Transport: Glycerol 3-phosphate [Cytosol] => Glycerol 3-phosphate [Mitochondrial Inner Membrane]; transporter: glycerol 3-phosphate transporter (?)
7. Glycerol 3-phosphate + an electron-transfer quinone => Glycerone phosphate + electron-transfer quinol; catalysed by glycerol-3-phosphate dehydrogenase (SDP6); EC 1.1.5.3

## Linked pathways
diacylglycerol and triacylglycerol biosynthesis via TG(18:2(9Z,12Z)/18:3(6Z,9Z,12Z)/18:3(9Z,12Z,15Z))

## References
PMID 22303259, PMID 21477884, PMID 14756771, PMID 12586344, PMID 11130712, PMID 27862469, PMID 11130713